One subsystem of AGORA2 Escherichia coli KTE131, a genome-scale metabolic model of Escherichia coli KTE131, version 2.01: 21 reactions and 26 genes.

1. Lysine biosynthesis AAA pathway 2/AcetylCoA to Lysine
   N2-Acetyl-L-aminoadipyl-delta-phosphate + NADPH -> N2-Acetyl-L-aminoadipate semialdehyde + NADP+ + phosphate  (cytosol)
   Genes: WP_000799949.1 or WP_001289157.1 or WIU_RS05920
   MetaNetX MNXR22677

2. N2-(D-1-carboxylethyl)-L-lysine:NADP+ oxidoreductase (L-lysine-forming)
   H2O + Lysopine + NADP+ <-> H+ + L-lysine + NADPH + Pyruvate  (cytosol)
   Genes: WP_001298540.1 or WIU_RS20770

3. Lysine 2,3-aminomutase (EC 5.4.3.2)
   L-lysine <-> (3S)-3,6-Diaminohexanoate  (cytosol)
   Genes: WIU_RS02125
   MetaNetX MNXR3345

4. lysine decarboxylase, EC 4.1.1.18
   H+ + L-lysine -> 1,5-Diaminopentane + CO2  (cytosol)
   Genes: (WP_001295380.1 or WP_000978670.1) or (WIU_RS02200 or WIU_RS00170) or WIU_RS21850
   MetaNetX MNXR3346

5. Cadaverine aminotranferase
   1,5-Diaminopentane + 2-Oxoglutarate -> L-glutamate + H2O + H+ + Piperideine  (cytosol)

6. 5-aminopentanoate:2-oxoglutarate aminotransferase, EC 2.6.1.48
   5-Aminopentanoate + 2-Oxoglutarate <-> L-glutamate + 5-Oxopentanoate  (cytosol)
   MetaNetX MNXR30727

7. succinyldiaminopimelate transaminase, EC 2.6.1.17
   2-Oxoglutarate + N-Succinyl-LL-2,6-diaminoheptanedioate <-> L-glutamate + N-Succinyl-2-L-amino-6-oxoheptanedioate  (cytosol)
   Genes: 1169385.3.3519_8.peg
   MetaNetX MNXR32377

8. glutarate-semialdehyde:NAD+ oxidoreductase, EC 1.2.1.20
   H2O + NAD+ + 5-Oxopentanoate <-> Glutarate + 2 H+ + NADH  (cytosol)
   MetaNetX MNXR4009

9. glutaryl-CoA synthetase, EC 6.2.1.6
   ATP + CoA + Glutarate -> ADP + glutaryl-CoA(5-) + phosphate  (cytosol)

10. Piperideine dehydrogenase, EC 1.5.1
   2 H2O + NAD+ + Piperideine -> 5-Aminopentanoate + H+ + NADH  (cytosol)

11. Lysine racemase
   L-lysine <-> D-lysine  (cytosol)
   Genes: WIU_RS11360 or WIU_RS03695

12. D-2,6-Diaminohexanoic acid 5,6-aminomutase
   D-lysine <-> 2,5-Diaminohexanoate  (cytosol)
   Genes: WP_000045295.1

13. 4-hydroxy-tetrahydrodipicolinate synthase
   L-Aspartate 4-semialdehyde + Pyruvate <-> 4-hydroxy-tetrahydrodipicolinate + H2O + H+  (cytosol)
   Genes: 1169385.3.2611.peg or 1169385.3.753.peg

14. 4-hydroxy-tetrahydrodipicolinate reductase
   4-hydroxy-tetrahydrodipicolinate + H+ + NADH <-> H2O + NAD+ + 2,3,4,5-Tetrahydrodipicolinate  (cytosol)
   Genes: 1169385.3.65.peg

15. tetrahydrodipicolinate succinylase, EC 2.3.1.117
   H2O + Succinyl-CoA + 2,3,4,5-Tetrahydrodipicolinate -> CoA + N-Succinyl-2-L-amino-6-oxoheptanedioate  (cytosol)
   Genes: 1169385.3.216.peg
   MetaNetX MNXR5036

16. N-acetyl-L,L-diaminopimelate deacetylase, EC 3.5.1.47
   H2O + N6-Acetyl-LL-2,6-diaminoheptanedioate <-> LL-2,6-Diaminoheptanedioate + Acetate  (cytosol)
   Genes: 1169385.3.4015_17.peg
   MetaNetX MNXR6536

17. diaminopimelate epimerase, EC 5.1.1.7
   LL-2,6-Diaminoheptanedioate <-> meso-2,6-Diaminoheptanedioate  (cytosol)
   Genes: WIU_RS03975 or WP_001160654.1
   MetaNetX MNXR1432

18. diaminopimelate decarboxylase, EC 4.1.1.20
   meso-2,6-Diaminoheptanedioate + H+ -> CO2 + L-lysine  (cytosol)
   Genes: 1169385.3.2276_21.peg or 1169385.3.4030_22.peg
   MetaNetX MNXR1430

19. HMR 6975, EC 2.1.1.43
   S-Adenosyl-L-methionine + Peptidyl-L-lysine -> Protein N6-Methyl-L-Lysine + S-Adenosyl-L-homocysteine  (cytosol)
   Genes: WIU_RS11885
   Rhea 51739; KEGG R03875

20. S-Adenosyl-L-Methionine:Cytochrome-C-L-Lysine N6-Methyltransferase, EC 2.1.1.43
   Protein N6-Methyl-L-Lysine + S-Adenosyl-L-methionine -> Protein N6,N6-dimethyl-L-lysine + S-Adenosyl-L-homocysteine  (cytosol)
   Genes: WIU_RS11885
   Rhea 54199; KEGG R04866

21. succinyl-diaminopimelate desuccinylase, EC 3.5.1.18
   H2O + N-Succinyl-LL-2,6-diaminoheptanedioate -> LL-2,6-Diaminoheptanedioate + Succinate  (cytosol)
   Genes: 1169385.3.2604.peg
   MetaNetX MNXR4792

Genes: 1169385.3.65.peg, 1169385.3.2611.peg, 1169385.3.753.peg, WP_000799949.1, WP_001289157.1, WIU_RS05920, WP_001298540.1, WIU_RS20770, WP_000045295.1, 1169385.3.4015_17.peg, 1169385.3.2276_21.peg, 1169385.3.4030_22.peg, WIU_RS03975, WP_001160654.1, WIU_RS11885, WIU_RS02125, WP_001295380.1, WP_000978670.1, WIU_RS02200, WIU_RS00170, WIU_RS21850, WIU_RS11360, WIU_RS03695, 1169385.3.2604.peg, 1169385.3.3519_8.peg, 1169385.3.216.peg

Subsystem: Lysine metabolism